Tyrosine Biosynthesis (PW300328)

Organism: Campylobacter jejuni subsp. jejuni 81-176
Category: Metabolic
Propagated by homology from PW000806

Description:
Tyrosine is one of the amino acid used in protein synthesis. The tyrosine biosynthesis pathways is connected with the chorismate biosynthesis pathway. Chorismate biosynthesis produce the chorismate, which can further be converted to prephenate by T-protein. Combined with cofactor, NAD, prephenate has been further converted to 4-Hydroxyphenylpyruvic acid by T-protein with generated NADH and carbon dioxide. Tyrosine aminotransferase catalyzes 4-Hydroxyphenylpyruvic acid to tyrosine, and also converts glutamic acid to oxoglutaric acid. Tyrosine will be further catalyzed into various molecules such as 2-iminoacetate, p-Cresol, 5'Deoxyadenosine and L-Methionine; or it will be exported from cell via the lysine exporter.